A KEGG organism pathway
Organism: Malaciobacter halophilus (Prokaryotes > Bacteria > Campylobacterota > Malaciobacter)
The steps and any description are KEGG's general ones. This genome's genes are matched to them by orthology.

Reactions:
- 2-Hydroxymuconate <=> gamma-Oxalocrotonate (R03966, EC 5.3.2.6). Catalysed by 4-oxalocrotonate tautomerase: AHALO_1901.
- 4-Hydroxy-2-oxopentanoate => Pyruvate + Acetaldehyde. Acetaldehyde + Pyruvate <=> 4-Hydroxy-2-oxopentanoate (R00750, EC 4.1.3.39). Catalysed by 4-hydroxy 2-oxovalerate aldolase: AHALO_1877.
- 2-Hydroxy-5-methyl-cis,cis-muconate <=> 2-Oxo-5-methyl-cis-muconate (R05389, EC 5.3.2.6). Catalysed by 4-oxalocrotonate tautomerase: AHALO_1901.
- 2-Carboxy-2,5-dihydro-5-oxofuran-2-acetate => 2-Oxo-2,3-dihydrofuran-5-acetate. 2-Carboxy-2,5-dihydro-5-oxofuran-2-acetate <=> 2-Oxo-2,3-dihydrofuran-5-acetate + CO2 (R03470, EC 4.1.1.44). Catalysed by 4-carboxymuconolactone decarboxylase: AHALO_1226.
- Phenol => 4-Hydroxybenzoate. 4-Hydroxybenzoate <=> Phenol + CO2 (R01238, EC 4.1.1.61). Catalysed by flavin prenyltransferase: ubiX (AHALO_1634).

Name of this pathway: Degradation of aromatic compounds - Malaciobacter halophilus
KEGG pathway ahs01220
Class: Pathway map
